Fatty acid biosynthesis in Pseudomonas aeruginosa LCT PA102
Subsystem of AGORA2 Pseudomonas aeruginosa LCT PA102, a genome-scale metabolic model of Pseudomonas aeruginosa LCT PA102, version 2.01. It holds 3 reactions and 11 genes.
Reactions are grouped by the subsystem they have in other AGORA2 strains.

1. 3-Hydroxy-OPC4-CoA :NAD+ Oxidoreductase (HOPC4OR)
   3-Hydroxy-OPC4-CoA + NAD+ ⇌ 3-Oxo-OPC4-CoA + H+ + NADH  (cytoplasm)
   Genes: W7O_RS0115645 or W7O_RS0114650 or WP_016852575.1 or WP_003123194.1 or WP_003100061.1 or WP_016851769.1 or W7O_RS0103785 or W7O_RS0103225 or WP_003140029.1 or W7O_RS0126550 or W7O_RS0129980

2. 3-Hydroxy-OPC6-CoA:NAD+ Oxidoreductase (HOPC6OR)
   3-Hydroxy-OPC6-CoA + NAD+ ⇌ 3-Oxo-OPC6-CoA + H+ + NADH  (cytoplasm)
   Genes: W7O_RS0103225 or WP_003140029.1 or W7O_RS0126550 or W7O_RS0129980 or WP_003100061.1 or WP_016851769.1 or W7O_RS0103785 or WP_016852575.1 or W7O_RS0114650 or WP_003123194.1 or W7O_RS0115645

3. 3-Hydroxy-OPC8-CoA:NAD+ Oxidoreductase (HOPC8OR)
   3-Hydroxy-OPC8-CoA + NAD+ ⇌ 3-Oxo-OPC8-CoA + H+ + NADH  (cytoplasm)
   Genes: WP_003123194.1 or WP_016852575.1 or W7O_RS0114650 or W7O_RS0115645 or W7O_RS0129980 or W7O_RS0126550 or WP_003140029.1 or W7O_RS0103225 or W7O_RS0103785 or WP_016851769.1 or WP_003100061.1